C_beijerinckii_13821 (DriesClose/Validation-PaRMMoSaHN): formate assimilation into 5,10-methylenetetrahydrofolate
Organism: an organism or community that the file does not name
3 reactions and 2 genes.

- ATP + Formate + Tetrahydrofolate -> Phosphate + ADP + 10-Formyltetrahydrofolate in the cytosol. Formate:tetrahydrofolate ligase (ADP-forming) (EC 6.3.4.3), encoded by EGBHEG_22595. KEGG R00943; MetaNetX MNXR99672.
- H2O + 5-10-Methenyltetrahydrofolate <-> H+ + 10-Formyltetrahydrofolate in the cytosol. 5,10-Methenyltetrahydrofolate 5-hydrolase(decyclizing) (EC 3.5.4.9), encoded by EGBHEG_22050. KEGG R01655; MetaNetX MNXR101748.
- NADP + 5-10-Methylenetetrahydrofolate <-> NADPH + 5-10-Methenyltetrahydrofolate in the cytosol. 5,10-methylenetetrahydrofolate:NADP+ oxidoreductase (EC 1.5.1.5), encoded by EGBHEG_22050. KEGG R01220; MetaNetX MNXR101749.